Glycerophospholipid metabolism in Aeromonas hydrophila SNUFPC A8 (part 1 of 2)
Subsystem of AGORA2 Aeromonas hydrophila SNUFPC A8, a genome-scale metabolic model of Aeromonas hydrophila SNUFPC A8, version 2.01. It holds 196 reactions and 77 genes.

1. 2-Acetyl-1-alkyl-sn-glycerol acetylhydrolase
   1-Alkyl-2-acetyl-sn-glycerol + H2O <=> 1-Alkyl-sn-glycerol + Acetate + H+  (cytosol)
   Genes: WP_043145649.1

2. Acetyl-CoA:1-alkyl-sn-glycero-3-phosphate 2-O-acetyltransferase
   1-alkyl-sn-glycerol 3-phosphate(1-) + Acetyl-CoA + H+ <=> 2-Acetyl-1-alkyl-sn-glycero-3-phosphate + CoA  (cytosol)
   Genes: WP_011706956.1 or AH8_RS0108175

3. 14-methyl-hexa-decanoyl-ACP[acyl-carrier-protein] transferase, EC 2.3.1.180
   14-methyl-hexa-decanoyl-ACP + CoA <=> acyl carrier protein + fa12coa,Anteiso-C17:0 CoA Anteisoheptadecanoyl-CoA  (cytosol)
   Genes: WP_017408411.1 or AH8_RS0102875

4. 2-methylbutanoyl-CoA[acyl-carrier-protein] transferase, EC 2.3.1.180
   2-methylbutanoyl-CoA(4-) + acyl carrier protein <=> 2-methylbutanoyl-ACP,2-methylbutyryl-ACP + CoA  (cytosol)
   Genes: WP_017408411.1 or AH8_RS0102875

5. 12-methyl-tetra-decanoyl-ACP[acyl-carrier-protein] transferase, EC 2.3.1.180
   12-methyl-tetra-decanoyl-ACP + CoA <=> acyl carrier protein + fa4coa,Anteiso-C15:0 CoA Anteisopentadecanoyl-CoA  (cytosol)
   Genes: WP_017408411.1 or AH8_RS0102875

6. 2-methylpropionyl-CoA[acyl-carrier-protein] transferase, EC 2.3.1.180
   acyl carrier protein + isobutyryl-CoA(4-) <=> 2-methylpropionyl-ACP,isobutyryl-ACP + CoA  (cytosol)
   Genes: WP_017408411.1 or AH8_RS0102875

7. 14-methyl-pentadecanoyl-ACP[acyl-carrier-protein] transferase, EC 2.3.1.180
   14-methyl-pentadecanoyl-ACP + CoA <=> acyl carrier protein + fa6coa,Iso-C16:0 CoA Isohexadecanoyl-CoA  (cytosol)
   Genes: WP_017408411.1 or AH8_RS0102875

8. 15-methyl-hexa-decanoyl-ACP[acyl-carrier-protein] transferase, EC 2.3.1.180
   15-methyl-hexa-decanoyl-ACP + CoA <=> acyl carrier protein + fa11coa, Iso-C17:0 CoA Isoheptadecanoyl-CoA  (cytosol)
   Genes: WP_017408411.1 or AH8_RS0102875

9. 13-methyl-tetra-decanoyl-ACP[acyl-carrier-protein] transferase, EC 2.3.1.180
   13-methyl-tetra-decanoyl-ACP + CoA <=> acyl carrier protein + fa3coa,Iso-C15:0 CoA Isopentadecanoyl-CoA  (cytosol)
   Genes: AH8_RS0102875 or WP_017408411.1

10. 12-methyl-tridecanoyl-ACP[acyl-carrier-protein] transferase, EC 2.3.1.180
   12-methyl-tridecanoyl-ACP + CoA <=> acyl carrier protein + fa1coa,Iso-C14:0 CoA Isotetradecanoyl-CoA  (cytosol)
   Genes: AH8_RS0102875 or WP_017408411.1

11. 3-methylbutanoyl-CoA[acyl-carrier-protein] transferase, EC 2.3.1.180
   acyl carrier protein + Isovaleryl-CoA <=> 3-methylbutanoyl-ACP,isovaleryl-ACP + CoA  (cytosol)
   Genes: AH8_RS0102875 or WP_017408411.1

12. hexadecanoyl-ACP[acyl-carrier-protein] transferase, EC 2.3.1.180
   CoA + Palmitoyl-ACP (n-C16:0ACP) <=> acyl carrier protein + Palmitoyl-CoA (n-C16:0CoA)  (cytosol)
   Genes: WP_017408411.1 or AH8_RS0102875

13. stearyl-ACP[acyl-carrier-protein] transferase, EC 2.3.1.180
   CoA + Octadecanoyl-ACP (n-C18:0ACP) <=> acyl carrier protein + Stearoyl-CoA (n-C18:0CoA)  (cytosol)
   Genes: AH8_RS0102875 or WP_017408411.1

14. tetradecanoyl-ACP[acyl-carrier-protein] transferase, EC 2.3.1.180
   CoA + Myristoyl-ACP (n-C14:0ACP) <=> acyl carrier protein + Tetradecanoyl-CoA (n-C14:0CoA)  (cytosol)
   Genes: WP_017408411.1 or AH8_RS0102875

15. myristoyl-1-acylglycerol-3-phosphate O-acyltransferase, EC 2.3.1.51
   1-tetradecanoyl-sn-glycerol 3-phosphate + Tetradecanoyl-CoA (n-C14:0CoA) => CoA + 1,2-ditetradecanoyl-sn-glycerol 3-phosphate  (cytosol)
   Genes: WP_017409349.1 or AH8_RS0123055 or WP_017411262.1

16. CDP-diacylglycerol synthetase (n-C14:0), EC 2.7.7.41
   CTP + H+ + 1,2-ditetradecanoyl-sn-glycerol 3-phosphate => CDP-1,2-ditetradecanoylglycerol + Diphosphate  (cytosol)
   Genes: WP_005303453.1 or AH8_RS0104120

17. Phosphatidylglycerol synthase (n-C14:0), EC 2.7.8.5
   CDP-1,2-ditetradecanoylglycerol + Glycerol 3-phosphate => CMP + H+ + Phosphatidylglycerophosphate (ditetradecanoyl, n-C14:0)  (cytosol)
   Genes: AH8_RS0117260 or WP_011706577.1

18. phosphatidylglycerol phosphate phosphatase (n-C14:0), EC 3.1.3.27
   H2O + Phosphatidylglycerophosphate (ditetradecanoyl, n-C14:0) => Phosphatidylglycerol (ditetradecanoyl, n-C14:0) + phosphate  (cytosol)
   Genes: (WP_011707093.1 or AH8_RS0108910) or AH8_RS0100100

19. myristoyl-cardiolipin synthase, EC 2.7.8.-
   2 Phosphatidylglycerol (ditetradecanoyl, n-C14:0) <=> cardiolipin (tetratetradecanoyl, n-C14:0) + Glycerol  (cytosol)
   Genes: AH8_RS0105385 or AH8_RS0103520

20. palmitoyl-cardiolipin synthase, EC 2.7.8.-
   2 Phosphatidylglycerol (dihexadecanoyl, n-C16:0) <=> cardiolipin (tetrahexadecanoyl, n-C16:0) + Glycerol  (cytosol)
   Genes: AH8_RS0105385 or AH8_RS0103520

21. stearoyl-cardiolipin synthase, EC 2.7.8.-
   2 Phosphatidylglycerol (dioctadecanoyl, n-C18:0) <=> cardiolipin (tetraoctadecanoyl, n-C18:0) + Glycerol  (cytosol)
   Genes: AH8_RS0105385 or AH8_RS0103520

22. anteisopentadecanoyl-cardiolipin synthase, EC 2.7.8.-
   2 Phosphatidylglycerol (12-methyl-tetradecanoyl, anteiso-C15) <=> cardiolipin (12-methyl-tetradecanoyl, anteiso-C15) + Glycerol  (cytosol)
   Genes: AH8_RS0105385 or AH8_RS0103520

23. anteisoheptadecanoyl-cardiolipin synthase, EC 2.7.8.-
   2 Phosphatidylglycerol (14-methyl-hexadecanoyl, anteiso-C17) <=> cardiolipin (14-methyl-hexadecanoyl, anteiso-C17) + Glycerol  (cytosol)
   Genes: AH8_RS0105385 or AH8_RS0103520

24. isotetradecanoyl-cardiolipin synthase, EC 2.7.8.-
   2 Phosphatidylglycerol (12-methyltridecanoyl, iso-C14) <=> cardiolipin (12-methyl-tridecanoyl, iso-C14) + Glycerol  (cytosol)
   Genes: AH8_RS0105385 or AH8_RS0103520

25. isopentadecanoyl-cardiolipin synthase, EC 2.7.8.-
   2 Phosphatidylglycerol (13-methyltetradecanoyl, iso-C15) <=> cardiolipin (13-methyl-tetradecanoyl, iso-C15) + Glycerol  (cytosol)
   Genes: AH8_RS0105385 or AH8_RS0103520

26. isohexadecanoyl-cardiolipin synthase, EC 2.7.8.-
   2 Phosphatidylglycerol (14-methylpentadecanoyl, iso-C16) <=> cardiolipin (14-methyl-pentadecanoyl, iso-C16) + Glycerol  (cytosol)
   Genes: AH8_RS0103520 or AH8_RS0105385

27. isoheptadecanoyl-cardiolipin synthase, EC 2.7.8.-
   2 Phosphatidylglycerol (15-methyl-hexadecanoyl, iso-C17) <=> cardiolipin (15-methyl-hexadecanoyl, iso-C17) + Glycerol  (cytosol)
   Genes: AH8_RS0103520 or AH8_RS0105385

28. Glycerol dehydrogenase, EC 1.1.1.6
   Glycerol + NAD+ => glycerone + H+ + NADH  (cytosol)
   Genes: (WP_026080294.1 or AH8_RS0119640 or WP_017410769.1 or AH8_RS0110720) or (AH8_RS0110720 or WP_017410769.1 or WP_026080294.1 or AH8_RS0119640)

29. Glycerol Kinase, EC 2.7.1.30
   ATP + Glycerol => ADP + Glycerol 3-phosphate + H+  (cytosol)
   Genes: AH8_RS0113500 or WP_017409920.1

30. glycerol-3-phosphate acyltransferase (C12:0), EC 2.3.1.15
   Dodecanoyl-ACP (n-C12:0ACP) + Glycerol 3-phosphate => 1-acyl-sn-glycerol 3-phosphate(2-) + acyl carrier protein  (cytosol)
   Genes: (WP_026080279.1 or AH8_RS0122185) or (AH8_RS0110075 and AH8_RS0102865)

31. 1-tetradecanoyl-sn-glycerol 3-phosphate O-acyltransferase (n-C12:0), EC 2.3.1.51
   1-acyl-sn-glycerol 3-phosphate(2-) + Dodecanoyl-ACP (n-C12:0ACP) => acyl carrier protein + 1,2-didodecanoyl-sn-glycerol 3-phosphate  (cytosol)
   Genes: WP_017409349.1 or WP_017411262.1 or AH8_RS0123055

32. CDP-diacylglycerol synthetase (n-C12:0), EC 2.7.7.41
   CTP + H+ + 1,2-didodecanoyl-sn-glycerol 3-phosphate => CDP-1,2-didodecanoylglycerol + Diphosphate  (cytosol)
   Genes: AH8_RS0104120 or WP_005303453.1

33. Phosphatidylglycerol synthase (n-C12:0), EC 2.7.8.5
   CDP-1,2-didodecanoylglycerol + Glycerol 3-phosphate => CMP + H+ + Phosphatidylglycerophosphate (didodecanoyl, n-C12:0)  (cytosol)
   Genes: WP_011706577.1 or AH8_RS0117260

34. phosphatidylglycerol phosphate phosphatase (n-C14:0), EC 3.1.3.27
   H2O + Phosphatidylglycerophosphate (didodecanoyl, n-C12:0) => Phosphatidylglycerol (didodecanoyl, n-C12:0) + phosphate  (cytosol)
   Genes: (AH8_RS0108910 or WP_011707093.1) or AH8_RS0100100

35. Phosphatidylserine syntase (n-C12:0), EC 2.7.8.8
   CDP-1,2-didodecanoylglycerol + L-serine => CMP + H+ + phosphatidylserine (didodecanoyl, n-C12:0)  (cytosol)
   Genes: AH8_RS0118305

36. Phosphatidylserine decarboxylase (n-C12:0), EC 4.1.1.65
   H+ + phosphatidylserine (didodecanoyl, n-C12:0) => CO2 + phosphatidylethanolamine (didodecanoyl, n-C12:0)  (cytosol)
   Genes: WP_017409774.1 or AH8_RS0112340 or WP_017410933.1 or AH8_RS0120780

37. Lysophospholipase L1 (2-acylglycerophosphotidate, n-C12:0), EC 3.1.1.5
   1-acyl-sn-glycerol 3-phosphate(2-) + H2O => laurate + Glycerol 3-phosphate + H+  (cytosol)
   Genes: WP_017410508.1 or AH8_RS0117670

38. glycerol-3-phosphate acyltransferase (C14:0), EC 2.3.1.15
   Glycerol 3-phosphate + Myristoyl-ACP (n-C14:0ACP) => 1-tetradecanoyl-sn-glycerol 3-phosphate + acyl carrier protein  (cytosol)
   Genes: (AH8_RS0122185 or WP_026080279.1) or (AH8_RS0102865 and AH8_RS0110075)

39. 1-tetradecanoyl-sn-glycerol 3-phosphate O-acyltransferase (n-C14:0), EC 2.3.1.51
   1-tetradecanoyl-sn-glycerol 3-phosphate + Myristoyl-ACP (n-C14:0ACP) => acyl carrier protein + 1,2-ditetradecanoyl-sn-glycerol 3-phosphate  (cytosol)
   Genes: AH8_RS0123055 or WP_017411262.1 or WP_017409349.1

40. Lysophospholipase L1 (2-acylglycerophosphotidate, n-C14:0), EC 3.1.1.5
   1-tetradecanoyl-sn-glycerol 3-phosphate + H2O => Glycerol 3-phosphate + H+ + tetradecanoate (n-C14:0)  (cytosol)
   Genes: AH8_RS0117670 or WP_017410508.1

41. glycerol-3-phosphate acyltransferase (C14:1), EC 2.3.1.15
   Glycerol 3-phosphate + cis-tetradec-7-enoyl-[acyl-carrier protein] (n-C14:1) => 1-tetradec-7-enoyl-sn-glycerol 3-phosphate + acyl carrier protein  (cytosol)
   Genes: (WP_026080279.1 or AH8_RS0122185) or (AH8_RS0110075 and AH8_RS0102865)

42. 1-tetradec-7-enoyl-sn-glycerol 3-phosphate O-acyltransferase (n-C14:1), EC 2.3.1.51
   1-tetradec-7-enoyl-sn-glycerol 3-phosphate + cis-tetradec-7-enoyl-[acyl-carrier protein] (n-C14:1) => acyl carrier protein + 1,2-ditetradec-7-enoyl-sn-glycerol 3-phosphate  (cytosol)
   Genes: WP_017409349.1 or AH8_RS0123055 or WP_017411262.1

43. CDP-diacylglycerol synthetase (n-C14:1), EC 2.7.7.41
   CTP + H+ + 1,2-ditetradec-7-enoyl-sn-glycerol 3-phosphate => CDP-1,2-ditetradec-7-enoylglycerol + Diphosphate  (cytosol)
   Genes: WP_005303453.1 or AH8_RS0104120

44. Phosphatidylglycerol synthase (n-C14:1), EC 2.7.8.5
   CDP-1,2-ditetradec-7-enoylglycerol + Glycerol 3-phosphate => CMP + H+ + Phosphatidylglycerophosphate (ditetradec-7-enoyl, n-C14:1)  (cytosol)
   Genes: AH8_RS0117260 or WP_011706577.1

45. phosphatidylglycerol phosphate phosphatase (n-C14:1), EC 3.1.3.27
   H2O + Phosphatidylglycerophosphate (ditetradec-7-enoyl, n-C14:1) => Phosphatidylglycerol (ditetradec-7-enoyl, n-C14:1) + phosphate  (cytosol)
   Genes: (AH8_RS0108910 or WP_011707093.1) or AH8_RS0100100

46. Phosphatidylserine syntase (n-C14:1), EC 2.7.8.8
   CDP-1,2-ditetradec-7-enoylglycerol + L-serine => CMP + H+ + phosphatidylserine (ditetradec-7-enoyl, n-C14:1)  (cytosol)
   Genes: AH8_RS0118305

47. Phosphatidylserine decarboxylase (n-C14:1), EC 4.1.1.65
   H+ + phosphatidylserine (ditetradec-7-enoyl, n-C14:1) => CO2 + phosphatidylethanolamine (ditetradec-7-enoyl, n-C14:1)  (cytosol)
   Genes: AH8_RS0120780 or AH8_RS0112340 or WP_017410933.1 or WP_017409774.1

48. Lysophospholipase L1 (2-acylglycerophosphotidate, n-C14:1), EC 3.1.1.5
   1-tetradec-7-enoyl-sn-glycerol 3-phosphate + H2O => Glycerol 3-phosphate + H+ + tetradecenoate (n-C14:1)  (cytosol)
   Genes: WP_017410508.1 or AH8_RS0117670

49. glycerol-3-phosphate acyltransferase (C16:0), EC 2.3.1.15
   Glycerol 3-phosphate + Palmitoyl-ACP (n-C16:0ACP) => 1-hexadecanoyl-sn-glycerol 3-phosphate + acyl carrier protein  (cytosol)
   Genes: (WP_026080279.1 or AH8_RS0122185) or (AH8_RS0110075 and AH8_RS0102865)

50. palmitoyl-1-acylglycerol-3-phosphate O-acyltransferase, EC 2.3.1.51
   1-hexadecanoyl-sn-glycerol 3-phosphate + Palmitoyl-CoA (n-C16:0CoA) => CoA + 1,2-dihexadecanoyl-sn-glycerol 3-phosphate  (cytosol)
   Genes: WP_017409349.1 or WP_017411262.1 or AH8_RS0123055

51. CDP-diacylglycerol synthetase (n-C16:0), EC 2.7.7.41
   CTP + H+ + 1,2-dihexadecanoyl-sn-glycerol 3-phosphate => CDP-1,2-dihexadecanoylglycerol + Diphosphate  (cytosol)
   Genes: AH8_RS0104120 or WP_005303453.1

52. Phosphatidylglycerol synthase (n-C16:0), EC 2.7.8.5
   CDP-1,2-dihexadecanoylglycerol + Glycerol 3-phosphate => CMP + H+ + Phosphatidylglycerophosphate (dihexadecanoyl, n-C16:0)  (cytosol)
   Genes: AH8_RS0117260 or WP_011706577.1

53. phosphatidylglycerol phosphate phosphatase (n-C16:0), EC 3.1.3.27
   H2O + Phosphatidylglycerophosphate (dihexadecanoyl, n-C16:0) => Phosphatidylglycerol (dihexadecanoyl, n-C16:0) + phosphate  (cytosol)
   Genes: (AH8_RS0108910 or WP_011707093.1) or AH8_RS0100100

54. Phosphatidylserine syntase (n-C16:0), EC 2.7.8.8
   CDP-1,2-dihexadecanoylglycerol + L-serine => CMP + H+ + phosphatidylserine (dihexadecanoyl, n-C16:0)  (cytosol)
   Genes: AH8_RS0118305

55. Phosphatidylserine decarboxylase (n-C16:0), EC 4.1.1.65
   H+ + phosphatidylserine (dihexadecanoyl, n-C16:0) => CO2 + phosphatidylethanolamine (dihexadecanoyl, n-C16:0)  (cytosol)
   Genes: AH8_RS0120780 or WP_017410933.1 or AH8_RS0112340 or WP_017409774.1

56. 1-hexadecanoyl-sn-glycerol 3-phosphate O-acyltransferase (n-C16:0), EC 2.3.1.51
   1-hexadecanoyl-sn-glycerol 3-phosphate + Palmitoyl-ACP (n-C16:0ACP) => acyl carrier protein + 1,2-dihexadecanoyl-sn-glycerol 3-phosphate  (cytosol)
   Genes: WP_017411262.1 or AH8_RS0123055 or WP_017409349.1

57. Lysophospholipase L1 (2-acylglycerophosphotidate, n-C16:0), EC 3.1.1.5
   1-hexadecanoyl-sn-glycerol 3-phosphate + H2O => Glycerol 3-phosphate + H+ + Hexadecanoate (n-C16:0)  (cytosol)
   Genes: WP_017410508.1 or AH8_RS0117670

58. glycerol-3-phosphate acyltransferase (C16:1), EC 2.3.1.15
   Glycerol 3-phosphate + cis-hexadec-9-enoyl-[acyl-carrier protein] (n-C16:1) => 1-hexadec-9-enoyl-sn-glycerol 3-phosphate + acyl carrier protein  (cytosol)
   Genes: (AH8_RS0122185 or WP_026080279.1) or (AH8_RS0110075 and AH8_RS0102865)

59. 1-hexadec-7-enoyl-sn-glycerol 3-phosphate O-acyltransferase (n-C16:1), EC 2.3.1.51
   1-hexadec-9-enoyl-sn-glycerol 3-phosphate + cis-hexadec-9-enoyl-[acyl-carrier protein] (n-C16:1) => acyl carrier protein + 1,2-dihexadec-9-enoyl-sn-glycerol 3-phosphate  (cytosol)
   Genes: WP_017409349.1 or WP_017411262.1 or AH8_RS0123055

60. CDP-diacylglycerol synthetase (n-C16:1), EC 2.7.7.41
   CTP + H+ + 1,2-dihexadec-9-enoyl-sn-glycerol 3-phosphate => CDP-1,2-dihexadec-9-enoylglycerol + Diphosphate  (cytosol)
   Genes: WP_005303453.1 or AH8_RS0104120

61. Phosphatidylglycerol synthase (n-C16:1), EC 2.7.8.5
   CDP-1,2-dihexadec-9-enoylglycerol + Glycerol 3-phosphate => CMP + H+ + Phosphatidylglycerophosphate (dihexadec-9-enoyl, n-C16:1)  (cytosol)
   Genes: AH8_RS0117260 or WP_011706577.1

62. phosphatidylglycerol phosphate phosphatase (n-C16:1), EC 3.1.3.27
   H2O + Phosphatidylglycerophosphate (dihexadec-9-enoyl, n-C16:1) => Phosphatidylglycerol (dihexadec-9-enoyl, n-C16:1) + phosphate  (cytosol)
   Genes: (WP_011707093.1 or AH8_RS0108910) or AH8_RS0100100

63. Phosphatidylserine syntase (n-C16:1), EC 2.7.8.8
   CDP-1,2-dihexadec-9-enoylglycerol + L-serine => CMP + H+ + phosphatidylserine (dihexadec-9-enoyl, n-C16:1)  (cytosol)
   Genes: AH8_RS0118305

64. Phosphatidylserine decarboxylase (n-C16:1), EC 4.1.1.65
   H+ + phosphatidylserine (dihexadec-9-enoyl, n-C16:1) => CO2 + phosphatidylethanolamine (dihexadec-9enoyl, n-C16:1)  (cytosol)
   Genes: AH8_RS0120780 or AH8_RS0112340 or WP_017410933.1 or WP_017409774.1

65. Lysophospholipase L1 (2-acylglycerophosphotidate, n-C16:1), EC 3.1.1.5
   1-hexadec-9-enoyl-sn-glycerol 3-phosphate + H2O => Glycerol 3-phosphate + H+ + Hexadecenoate (n-C16:1)  (cytosol)
   Genes: AH8_RS0117670 or WP_017410508.1

66. glycerol-3-phosphate acyltransferase (C18:0), EC 2.3.1.15
   Glycerol 3-phosphate + Octadecanoyl-ACP (n-C18:0ACP) => 1-octadecanoyl-sn-glycerol 3-phosphate + acyl carrier protein  (cytosol)
   Genes: (AH8_RS0122185 or WP_026080279.1) or (AH8_RS0110075 and AH8_RS0102865)

67. stearoyl-1-acylglycerol-3-phosphate O-acyltransferase, EC 2.3.1.51
   1-octadecanoyl-sn-glycerol 3-phosphate + Stearoyl-CoA (n-C18:0CoA) => CoA + 1,2-dioctadecanoyl-sn-glycerol 3-phosphate  (cytosol)
   Genes: WP_017409349.1 or WP_017411262.1 or AH8_RS0123055

68. CDP-diacylglycerol synthetase (n-C18:0), EC 2.7.7.41
   CTP + H+ + 1,2-dioctadecanoyl-sn-glycerol 3-phosphate => CDP-1,2-dioctadecanoylglycerol + Diphosphate  (cytosol)
   Genes: WP_005303453.1 or AH8_RS0104120

69. Phosphatidylglycerol synthase (n-C18:0), EC 2.7.8.5
   CDP-1,2-dioctadecanoylglycerol + Glycerol 3-phosphate => CMP + H+ + Phosphatidylglycerophosphate (dioctadecanoyl, n-C18:0)  (cytosol)
   Genes: AH8_RS0117260 or WP_011706577.1

70. phosphatidylglycerol phosphate phosphatase (n-C18:0), EC 3.1.3.27
   H2O + Phosphatidylglycerophosphate (dioctadecanoyl, n-C18:0) => Phosphatidylglycerol (dioctadecanoyl, n-C18:0) + phosphate  (cytosol)
   Genes: (AH8_RS0108910 or WP_011707093.1) or AH8_RS0100100

71. Phosphatidylserine syntase (n-C18:0), EC 2.7.8.8
   CDP-1,2-dioctadecanoylglycerol + L-serine => CMP + H+ + phosphatidylserine (dioctadecanoyl, n-C18:0)  (cytosol)
   Genes: AH8_RS0118305

72. Phosphatidylserine decarboxylase (n-C18:0), EC 4.1.1.65
   H+ + phosphatidylserine (dioctadecanoyl, n-C18:0) => CO2 + phosphatidylethanolamine (dioctadecanoyl, n-C18:0)  (cytosol)
   Genes: AH8_RS0112340 or WP_017410933.1 or WP_017409774.1 or AH8_RS0120780

73. 1-octadecanoyl-sn-glycerol 3-phosphate O-acyltransferase (n-C18:0), EC 2.3.1.51
   1-octadecanoyl-sn-glycerol 3-phosphate + Octadecanoyl-ACP (n-C18:0ACP) => acyl carrier protein + 1,2-dioctadecanoyl-sn-glycerol 3-phosphate  (cytosol)
   Genes: WP_017409349.1 or WP_017411262.1 or AH8_RS0123055

74. Lysophospholipase L1 (2-acylglycerophosphotidate, n-C18:0), EC 3.1.1.5
   1-octadecanoyl-sn-glycerol 3-phosphate + H2O => Glycerol 3-phosphate + H+ + octadecanoate (n-C18:0)  (cytosol)
   Genes: WP_017410508.1 or AH8_RS0117670

75. glycerol-3-phosphate acyltransferase (C18:1), EC 2.3.1.15
   Glycerol 3-phosphate + cis-octadec-11-enoyl-[acyl-carrier protein] (n-C18:1) => 1-octadec-11-enoyl-sn-glycerol 3-phosphate + acyl carrier protein  (cytosol)
   Genes: (AH8_RS0122185 or WP_026080279.1) or (AH8_RS0110075 and AH8_RS0102865)

76. 1-octadec-7-enoyl-sn-glycerol 3-phosphate O-acyltransferase (n-C18:1), EC 2.3.1.51
   1-octadec-11-enoyl-sn-glycerol 3-phosphate + cis-octadec-11-enoyl-[acyl-carrier protein] (n-C18:1) => acyl carrier protein + 1,2-dioctadec-11-enoyl-sn-glycerol 3-phosphate  (cytosol)
   Genes: WP_017411262.1 or AH8_RS0123055 or WP_017409349.1

77. CDP-diacylglycerol synthetase (n-C18:1), EC 2.7.7.41
   CTP + H+ + 1,2-dioctadec-11-enoyl-sn-glycerol 3-phosphate => CDP-1,2-dioctadec-11-enoylglycerol + Diphosphate  (cytosol)
   Genes: AH8_RS0104120 or WP_005303453.1

78. Phosphatidylglycerol synthase (n-C18:1), EC 2.7.8.5
   CDP-1,2-dioctadec-11-enoylglycerol + Glycerol 3-phosphate => CMP + H+ + Phosphatidylglycerophosphate (dioctadec-11-enoyl, n-C18:1)  (cytosol)
   Genes: AH8_RS0117260 or WP_011706577.1

79. phosphatidylglycerol phosphate phosphatase (n-C18:1), EC 3.1.3.27
   H2O + Phosphatidylglycerophosphate (dioctadec-11-enoyl, n-C18:1) => Phosphatidylglycerol (dioctadec-11-enoyl, n-C18:1) + phosphate  (cytosol)
   Genes: (AH8_RS0108910 or WP_011707093.1) or AH8_RS0100100

80. Phosphatidylserine syntase (n-C18:1), EC 2.7.8.8
   CDP-1,2-dioctadec-11-enoylglycerol + L-serine => CMP + H+ + phosphatidylserine (dioctadec-11-enoyl, n-C18:1)  (cytosol)
   Genes: AH8_RS0118305

81. Phosphatidylserine decarboxylase (n-C18:1), EC 4.1.1.65
   H+ + phosphatidylserine (dioctadec-11-enoyl, n-C18:1) => CO2 + phosphatidylethanolamine (dioctadec-11-enoyl, n-C18:1)  (cytosol)
   Genes: WP_017409774.1 or AH8_RS0112340 or WP_017410933.1 or AH8_RS0120780

82. Lysophospholipase L1 (2-acylglycerophosphotidate, n-C18:1), EC 3.1.1.5
   1-octadec-11-enoyl-sn-glycerol 3-phosphate + H2O => Glycerol 3-phosphate + H+ + octadecenoate (n-C18:1)  (cytosol)
   Genes: AH8_RS0117670 or WP_017410508.1

83. anteisopentadecanoyl-glycerol-3-phosphate O-acyltransferase, EC 2.3.1.15
   fa4coa,Anteiso-C15:0 CoA Anteisopentadecanoyl-CoA + Glycerol 3-phosphate + H+ => 1-anteisopentadecanoyl-sn-glycerol 3-phosphate (12-methyl-tetradecanoyl, anteiso-C15) + CoA  (cytosol)
   Genes: (WP_026080279.1 or AH8_RS0122185) or (AH8_RS0110075 and AH8_RS0102865)

84. anteisopentadecanoyl-1-acylglycerol-3-phosphate O-acyltransferase, EC 2.3.1.51
   1-anteisopentadecanoyl-sn-glycerol 3-phosphate (12-methyl-tetradecanoyl, anteiso-C15) + fa4coa,Anteiso-C15:0 CoA Anteisopentadecanoyl-CoA => CoA + H+ + 1,2-dianteisopentadecanoyl-sn-glycerol 3-phosphate (12-methyl-tetradecanoyl, anteiso-C15)  (cytosol)
   Genes: WP_017411262.1 or AH8_RS0123055 or WP_017409349.1

85. anteisopentadecanoyl-phosphatidate cytidylyltransferase, EC 2.7.7.41
   CTP + H+ + 1,2-dianteisopentadecanoyl-sn-glycerol 3-phosphate (12-methyl-tetradecanoyl, anteiso-C15) => CDP-1,2-dianteisopentadecanoylglycerol (12-methyl-tetradecanoyl, anteiso-C15) + Diphosphate  (cytosol)
   Genes: AH8_RS0104120 or WP_005303453.1

86. anteisopentadecanoyl-CDPdiacylglycerolsn-glycerol-3-phosphate 3-phosphatidyltransferase, EC 2.7.8.5
   CDP-1,2-dianteisopentadecanoylglycerol (12-methyl-tetradecanoyl, anteiso-C15) + Glycerol 3-phosphate => CMP + H+ + Phosphatidylglycerophosphate (12-methyl-tetradecanoyl, anteiso-C15)  (cytosol)
   Genes: AH8_RS0117260 or WP_011706577.1

87. anteisopentadecanoyl-Phosphatidylglycerophosphate phosphohydrolase, EC 3.1.3.27
   H2O + Phosphatidylglycerophosphate (12-methyl-tetradecanoyl, anteiso-C15) => Phosphatidylglycerol (12-methyl-tetradecanoyl, anteiso-C15) + phosphate  (cytosol)
   Genes: (AH8_RS0108910 or WP_011707093.1) or AH8_RS0100100

88. anteisopentadecanoyl-CDPdiacylglycerol-serine O-phosphatidyltransferase, EC 2.7.8.8
   CDP-1,2-dianteisopentadecanoylglycerol (12-methyl-tetradecanoyl, anteiso-C15) + L-serine => CMP + H+ + Phosphatidylserine (12-methyl-tetradecanoyl, anteiso-C15)  (cytosol)
   Genes: AH8_RS0118305

89. anteisopentadecanoyl-phosphatidylserine decarboxylase, EC 4.1.1.65
   H+ + Phosphatidylserine (12-methyl-tetradecanoyl, anteiso-C15) => CO2 + Phosphatidylethanolamine (12-methyl-tetradecanoyl, anteiso-C15)  (cytosol)
   Genes: AH8_RS0120780 or AH8_RS0112340 or WP_017410933.1 or WP_017409774.1

90. anteisoheptadecanoyl-glycerol-3-phosphate O-acyltransferase, EC 2.3.1.15
   fa12coa,Anteiso-C17:0 CoA Anteisoheptadecanoyl-CoA + Glycerol 3-phosphate => 1-anteisoheptadecanoyl-sn-glycerol 3-phosphate (14-methyl-hexadecanoyl, anteiso-C17) + CoA  (cytosol)
   Genes: (WP_026080279.1 or AH8_RS0122185) or (AH8_RS0110075 and AH8_RS0102865)

91. anteisoheptadecanoyl-1-acylglycerol-3-phosphate O-acyltransferase, EC 2.3.1.51
   1-anteisoheptadecanoyl-sn-glycerol 3-phosphate (14-methyl-hexadecanoyl, anteiso-C17) + fa12coa,Anteiso-C17:0 CoA Anteisoheptadecanoyl-CoA => CoA + 1,2-dianteisoheptadecanoyl-sn-glycerol 3-phosphate (14-methyl-hexadecanoyl, anteiso-C17)  (cytosol)
   Genes: WP_017411262.1 or AH8_RS0123055 or WP_017409349.1

92. anteisoheptadecanoyl-phosphatidate cytidylyltransferase, EC 2.7.7.41
   CTP + H+ + 1,2-dianteisoheptadecanoyl-sn-glycerol 3-phosphate (14-methyl-hexadecanoyl, anteiso-C17) => CDP-1,2-dianteisoheptadecanoylglycerol (14-methyl-hexadecanoyl, anteiso-C17) + Diphosphate  (cytosol)
   Genes: AH8_RS0104120 or WP_005303453.1

93. anteisoheptadecanoyl-CDPdiacylglycerolsn-glycerol-3-phosphate 3-phosphatidyltransferase, EC 2.7.8.5
   CDP-1,2-dianteisoheptadecanoylglycerol (14-methyl-hexadecanoyl, anteiso-C17) + Glycerol 3-phosphate => CMP + H+ + Phosphatidylglycerophosphate (14-methyl-hexadecanoyl, anteiso-C17)  (cytosol)
   Genes: WP_011706577.1 or AH8_RS0117260

94. anteisoheptadecanoyl-Phosphatidylglycerophosphate phosphohydrolase, EC 3.1.3.27
   H2O + Phosphatidylglycerophosphate (14-methyl-hexadecanoyl, anteiso-C17) => Phosphatidylglycerol (14-methyl-hexadecanoyl, anteiso-C17) + phosphate  (cytosol)
   Genes: (WP_011707093.1 or AH8_RS0108910) or AH8_RS0100100

95. anteisoheptadecanoyl-CDPdiacylglycerol-serine O-phosphatidyltransferase, EC 2.7.8.8
   CDP-1,2-dianteisoheptadecanoylglycerol (14-methyl-hexadecanoyl, anteiso-C17) + L-serine => CMP + H+ + Phosphatidylserine (14-methyl-hexadecanoyl, anteiso-C17)  (cytosol)
   Genes: AH8_RS0118305

96. anteisoheptadecanoyl-phosphatidylserine decarboxylase, EC 4.1.1.65
   H+ + Phosphatidylserine (14-methyl-hexadecanoyl, anteiso-C17) => CO2 + Phosphatidylethanolamine (14-methyl-hexadecanoyl, anteiso-C17)  (cytosol)
   Genes: AH8_RS0120780 or WP_017410933.1 or AH8_RS0112340 or WP_017409774.1

97. isotetradecanoyl-glycerol-3-phosphate O-acyltransferase, EC 2.3.1.15
   Glycerol 3-phosphate + H+ + fa1coa,Iso-C14:0 CoA Isotetradecanoyl-CoA => 1-isotetradecanoyl-sn-glycerol 3-phosphate (12-methyl-tridecanoyl, iso-C14) + CoA  (cytosol)
   Genes: (WP_026080279.1 or AH8_RS0122185) or (AH8_RS0102865 and AH8_RS0110075)

98. isotetradecanoyl-1-acylglycerol-3-phosphate O-acyltransferase, EC 2.3.1.51
   1-isotetradecanoyl-sn-glycerol 3-phosphate (12-methyl-tridecanoyl, iso-C14) + fa1coa,Iso-C14:0 CoA Isotetradecanoyl-CoA => CoA + H+ + 1,2-diisotetradecanoyl-sn-glycerol 3-phosphate (12-methyl-tridecanoyl, iso-C14)  (cytosol)
   Genes: WP_017411262.1 or AH8_RS0123055 or WP_017409349.1